One subsystem of Alcanivorax-pacificus (paromita98/RECONSTRUCTION-OF-GENOME-SCALE-METABOLIC-MODEL), a genome-scale metabolic model of Isoalcanivorax pacificus: 6 reactions and 2 genes.

1. 4-Coumarate:CoA ligase (AMP-forming), EC 6.2.1.12
   ATP + CoA + 4-Coumarate -> PPi + H+ + AMP + 4-Coumaroyl-CoA  (cytosol)

2. Caffeate:CoA ligase (AMP-forming), EC 6.2.1.12
   ATP + CoA + Caffeate -> PPi + H+ + AMP + Caffeoyl-CoA  (cytosol)

3. Ferulate:CoA ligase (AMP-forming), EC 6.2.1.34
   ATP + CoA + Ferulate -> PPi + H+ + AMP + Feruloyl-CoA  (cytosol)
   Genes: NZ_CP004387_1_1498127_1499629 or NZ_CP004387_1_2578865_2577330

4. Sinapate:CoA ligase (AMP-forming), EC 6.2.1.12
   ATP + CoA + Sinapate -> PPi + H+ + AMP + Sinapoyl-CoA  (cytosol)

5. trans-Cinnamate:CoA ligase (AMP-forming), EC 6.2.1.12
   ATP + CoA + (E)-Cinnamate -> PPi + H+ + AMP + Cinnamoyl-CoA  (cytosol)

6. 4-coumarate:CoA ligase (AMP-forming), EC 6.2.1.12
   ATP + CoA + 5-Hydroxyferulate -> PPi + AMP + 5-Hydroxyferuloyl-CoA  (cytosol)

Subsystem: phaselate biosynthesis